dipicolinate biosynthesis in an organism or community that the file does not name
Subsystem of output_orthofinder_from_HS (PaulineGHG/aucomana), a genome-scale metabolic model of an organism or community that the file does not name. It holds 3 reactions and 5 genes.

reaction | equation | compartment | EC | gene rule | PMID
aspartate-semialdehyde dehydrogenase | NADP+ + L-aspartate 4-semialdehyde + phosphate ⇌ L-aspartyl-4-phosphate + NADPH + H+ | cytosol | - | ECIAI1_3579 | -
aspartokinase/homoserine dehydrogenase I | L-aspartate + ATP → L-aspartyl-4-phosphate + ADP | cytosol | - | (ECIAI1_4149) or (ECIAI1_4249) or (ECIAI1_0002) | -
dihydrodipicolinate synthase | pyruvate + L-aspartate 4-semialdehyde → (2S,4S)-4-hydroxy-2,3,4,5-tetrahydrodipicolinate + H2O + H+ | cytosol | - | ECIAI1_2529 | -